Genome-scale model of Yarrowia lipolytica W29 (yhong075-sketch/iyali26_gem): Transport, Golgi
Organism: Yarrowia lipolytica
5 reactions.

- complex sphingolipid [Golgi apparatus] ⇌ complex sphingolipid [cytoplasm]. complex sphingolipid transport, no gene assigned.
- GDP [Golgi apparatus] ⇌ GDP [cytoplasm]. GDP transport, no gene assigned. Rhea 76219, 76220; MetaNetX MNXR188105.
- GDP-alpha-D-mannose [cytoplasm] ⇌ GDP-alpha-D-mannose [Golgi apparatus]. GDP-alpha-D-mannose transport, no gene assigned. MetaNetX MNXR131177.
- H+_p+1 [Golgi apparatus] → H+_p+1 [cytoplasm]. H+ diffusion, no gene assigned. MetaNetX MNXR02.
- H2O [cytoplasm] ⇌ H2O [Golgi apparatus]. water diffusion, no gene assigned.